Biosynthesis of cofactors - Thermophilibacter immobilis
KEGG pathway tio01240
Organism: Thermophilibacter immobilis (Prokaryotes > Bacteria > Actinomycetota > Thermophilibacter)
Derived from the reference map by orthology, which does not show that the pathway is active here.
Only part of this genome's gene assignments is listed here.
Class: Pathway map

[NAD biosynthesis, aspartate => quinolinate => NAD (module M00115, complete in this genome)]
1. L-Aspartate => Iminoaspartate. L-Aspartate + Oxygen <=> Iminoaspartate + Hydrogen peroxide (R00481, EC 1.4.3.16). Catalysed by L-aspartate oxidase: INP52_07935.
2. Iminoaspartate => Quinolinate. Quinolinate + 2 H2O + Orthophosphate <=> Iminoaspartate + Glycerone phosphate (R04292, EC 2.5.1.72). Catalysed by quinolinate synthase: nadA (INP52_07940).
3. Quinolinate => Nicotinate D-ribonucleotide. Nicotinate D-ribonucleotide + Diphosphate + CO2 <=> Quinolinate + 5-Phospho-alpha-D-ribose 1-diphosphate (R03348, EC 2.4.2.19). Catalysed by nicotinate-nucleotide pyrophosphorylase (carboxylating): nadC (INP52_07930).
4. Nicotinate D-ribonucleotide => Deamino-NAD+. ATP + Nicotinate D-ribonucleotide <=> Diphosphate + Deamino-NAD+ (R03005, EC 2.7.7.18). Catalysed by nicotinate-nucleotide adenylyltransferase: INP52_05400.
5. Deamino-NAD+ => NAD+. ATP + Deamino-NAD+ + L-Glutamine + H2O <=> AMP + Diphosphate + NAD+ + L-Glutamate (R00257, EC 6.3.5.1). Catalysed by NAD+ synthase (glutamine-hydrolysing): INP52_01490, INP52_06850.

[Coenzyme A biosynthesis, pantothenate => CoA (module M00120, complete in this genome)]
1. Pantothenate => D-4'-Phosphopantothenate. ATP + Pantothenate <=> ADP + D-4'-Phosphopantothenate (R03018, EC 2.7.1.33). Catalysed by type III pantothenate kinase: INP52_00580, INP52_01155.
2. D-4'-Phosphopantothenate => (R)-4'-Phosphopantothenoyl-L-cysteine. CTP + D-4'-Phosphopantothenate + L-Cysteine <=> CMP + Diphosphate + (R)-4'-Phosphopantothenoyl-L-cysteine (R04231, EC 6.3.2.5). Catalysed by phosphopantothenoylcysteine decarboxylase / phosphopantothenate---cysteine ligase: coaBC (INP52_05120).
3. (R)-4'-Phosphopantothenoyl-L-cysteine => Pantetheine 4'-phosphate. (R)-4'-Phosphopantothenoyl-L-cysteine <=> Pantetheine 4'-phosphate + CO2 (R03269, EC 4.1.1.36). Catalysed by phosphopantothenoylcysteine decarboxylase / phosphopantothenate---cysteine ligase: coaBC.
4. Pantetheine 4'-phosphate => Dephospho-CoA. ATP + Pantetheine 4'-phosphate <=> Diphosphate + Dephospho-CoA (R03035, EC 2.7.7.3). Catalysed by pantetheine-phosphate adenylyltransferase: coaD (INP52_04285).
5. Dephospho-CoA => CoA. ATP + Dephospho-CoA <=> ADP + CoA (R00130, EC 2.7.1.24). Catalysed by dephospho-CoA kinase: coaE (INP52_03370).

[De novo pyrimidine biosynthesis, glutamine (+ PRPP) => UMP (module M00051, partly present)]
1. L-Glutamine => Carbamoyl phosphate. 2 ATP + L-Glutamine + HCO3- + H2O <=> 2 ADP + Orthophosphate + L-Glutamate + Carbamoyl phosphate (R00575, EC 6.3.5.5). Catalysed by carbamoyl-phosphate synthase large subunit: carB (INP52_05915); carbamoyl-phosphate synthase small subunit: carA (INP52_05920).
2. Carbamoyl phosphate => N-Carbamoyl-L-aspartate. Carbamoyl phosphate + L-Aspartate <=> Orthophosphate + N-Carbamoyl-L-aspartate (R01397, EC 2.1.3.2). Catalysed by aspartate carbamoyltransferase catalytic subunit: INP52_04460.
3. N-Carbamoyl-L-aspartate => (S)-Dihydroorotate. (S)-Dihydroorotate + H2O <=> N-Carbamoyl-L-aspartate (R01993, EC 3.5.2.3). Catalysed by dihydroorotase: INP52_04465.
4. (S)-Dihydroorotate => Orotate. (S)-Dihydroorotate + NAD+ <=> Orotate + H+ + NADH (R01869, EC 1.3.1.14). Catalysed by dihydroorotate dehydrogenase electron transfer subunit: INP52_04470; dihydroorotate dehydrogenase (NAD+) catalytic subunit: INP52_04475.
5. Orotate + 5-Phospho-alpha-D-ribose 1-diphosphate => Orotidine 5'-phosphate. Orotidine 5'-phosphate + Diphosphate <=> Orotate + 5-Phospho-alpha-D-ribose 1-diphosphate (R01870, EC 2.4.2.10). Catalysed by orotate phosphoribosyltransferase: pyrE (INP52_01710).
6. Orotidine 5'-phosphate => UMP. Orotidine 5'-phosphate <=> UMP + CO2 (R00965, EC 4.1.1.23). Catalysed by orotidine-5'-phosphate decarboxylase: pyrF (INP52_04480).

[Pimeloyl-ACP biosynthesis, BioC-BioH pathway, malonyl-ACP => pimeloyl-ACP (module M00572, partly present)]
1. Malonyl-[acyl-carrier protein] => Malonyl-[acp] methyl ester. Reaction R09543.
2. Malonyl-[acp] methyl ester => 3-Ketoglutaryl-[acp] methyl ester. Malonyl-[acp] methyl ester + Malonyl-[acyl-carrier protein] <=> 3-Ketoglutaryl-[acp] methyl ester + CO2 + Acyl-carrier protein (R10115, EC 2.3.1.179). Catalysed by 3-oxoacyl-[acyl-carrier-protein] synthase II: fabF (INP52_08805).
3. 3-Ketoglutaryl-[acp] methyl ester => 3-Hydroxyglutaryl-[acp] methyl ester. 3-Ketoglutaryl-[acp] methyl ester + NADPH + H+ <=> 3-Hydroxyglutaryl-[acp] methyl ester + NADP+ (R10116, EC 1.1.1.100). Catalysed by 3-oxoacyl-[acyl-carrier protein] reductase: fabG (INP52_08810).
4. 3-Hydroxyglutaryl-[acp] methyl ester => Enoylglutaryl-[acp] methyl ester. 3-Hydroxyglutaryl-[acp] methyl ester <=> Enoylglutaryl-[acp] methyl ester + H2O (R10117, EC 4.2.1.59). Catalysed by 3-hydroxyacyl-[acyl-carrier-protein] dehydratase: fabZ (INP52_08795).
5. Enoylglutaryl-[acp] methyl ester => Glutaryl-[acp] methyl ester. Reaction R10118.
6. Glutaryl-[acp] methyl ester => 3-Ketopimeloyl-[acp] methyl ester. Glutaryl-[acp] methyl ester + Malonyl-[acyl-carrier protein] <=> 3-Ketopimeloyl-[acp] methyl ester + CO2 + Acyl-carrier protein (R10119, EC 2.3.1.179). Catalysed by 3-oxoacyl-[acyl-carrier-protein] synthase II: fabF.
7. 3-Ketopimeloyl-[acp] methyl ester => 3-Hydroxypimeloyl-[acp] methyl ester. 3-Ketopimeloyl-[acp] methyl ester + NADPH + H+ <=> 3-Hydroxypimeloyl-[acp] methyl ester + NADP+ (R10120, EC 1.1.1.100). Catalysed by 3-oxoacyl-[acyl-carrier protein] reductase: fabG.
8. 3-Hydroxypimeloyl-[acp] methyl ester => Enoylpimeloyl-[acp] methyl ester. 3-Hydroxypimeloyl-[acp] methyl ester <=> Enoylpimeloyl-[acp] methyl ester + H2O (R10121, EC 4.2.1.59). Catalysed by 3-hydroxyacyl-[acyl-carrier-protein] dehydratase: fabZ.
9. Enoylpimeloyl-[acp] methyl ester => Pimeloyl-[acyl-carrier protein] methyl ester. Reaction R10122.
10. Pimeloyl-[acyl-carrier protein] methyl ester => Pimeloyl-[acyl-carrier protein]. Reaction R09725.

[Adenine ribonucleotide biosynthesis, IMP => ADP,ATP (module M00049, partly present)]
1. IMP => N6-(1,2-Dicarboxyethyl)-AMP. GTP + IMP + L-Aspartate <=> GDP + Orthophosphate + N6-(1,2-Dicarboxyethyl)-AMP (R01135, EC 6.3.4.4). Catalysed by adenylosuccinate synthase: INP52_00125.
2. N6-(1,2-Dicarboxyethyl)-AMP => AMP. N6-(1,2-Dicarboxyethyl)-AMP <=> Fumarate + AMP (R01083, EC 4.3.2.2). Catalysed by adenylosuccinate lyase: INP52_09715.
3. AMP => ADP. ATP + AMP <=> 2 ADP (R00127, EC 2.7.4.3). Catalysed by adenylate kinase: INP52_08650.
4. ADP => ATP. Reaction R00331.

[Pyrimidine ribonucleotide biosynthesis, UMP => UDP/UTP,CDP/CTP (module M00052, partly present)]
1. UMP <=> UDP. ATP + UMP <=> ADP + UDP (R00158, EC 2.7.4.22). Catalysed by uridylate kinase: INP52_05270.
2. UDP <=> UTP. Reaction R00156.
3. UTP => CTP. ATP + UTP + Ammonia <=> ADP + Orthophosphate + CTP (R00571, EC 6.3.4.2). Catalysed by CTP synthase: INP52_06570. Alternatively: ATP + UTP + L-Glutamine + H2O <=> ADP + Orthophosphate + CTP + L-Glutamate (R00573, EC 6.3.4.2). Catalysed by CTP synthase: INP52_06570.
4. CTP <=> CDP. Reaction R00570.

[C1-unit interconversion, prokaryotes (module M00140, partly present)]
1. Tetrahydrofolate => 5,10-Methylenetetrahydrofolate. 5,10-Methylenetetrahydrofolate + Glycine + H2O <=> Tetrahydrofolate + L-Serine (R00945, EC 2.1.2.1). Catalysed by glycine hydroxymethyltransferase: INP52_00615.
2. 5,10-Methylenetetrahydrofolate <=> 5,10-Methenyltetrahydrofolate. Reaction R01220.
3. 5,10-Methenyltetrahydrofolate <=> 10-Formyltetrahydrofolate. 5,10-Methenyltetrahydrofolate + H2O <=> 10-Formyltetrahydrofolate + H+ (R01655, EC 3.5.4.9). Catalysed by methenyltetrahydrofolate cyclohydrolase: INP52_05800.
4. 10-Formyltetrahydrofolate => Tetrahydrofolate. Tetrahydrofolate + Formate + ATP <=> ADP + Orthophosphate + 10-Formyltetrahydrofolate (R00943, EC 6.3.4.3). Catalysed by formate--tetrahydrofolate ligase: INP52_05805.

[Thiamine biosynthesis, archaea, AIR (+ NAD+) => TMP/TPP (module M00896, partly present)]
1. Glycine + NAD+ => ADP-5-ethyl-4-methylthiazole-2-carboxylate. Reaction R12026.
2. ADP-5-ethyl-4-methylthiazole-2-carboxylate => 2-(2-Carboxy-4-methylthiazol-5-yl)ethyl phosphate. Reaction R10711.
3. New starting compound: Aminoimidazole ribotide => 4-Amino-2-methyl-5-(phosphooxymethyl)pyrimidine. Aminoimidazole ribotide + S-Adenosyl-L-methionine <=> 4-Amino-2-methyl-5-(phosphooxymethyl)pyrimidine + 5'-Deoxyadenosine + L-Methionine + Formate + CO (R03472, EC 4.1.99.17). Catalysed by phosphomethylpyrimidine synthase: thiC (INP52_04550).
4. 4-Amino-2-methyl-5-(phosphooxymethyl)pyrimidine => 4-Amino-5-hydroxymethyl-2-methylpyrimidine diphosphate. ATP + 4-Amino-2-methyl-5-(phosphooxymethyl)pyrimidine <=> ADP + 4-Amino-5-hydroxymethyl-2-methylpyrimidine diphosphate (R04509, EC 2.7.4.7). Catalysed by hydroxymethylpyrimidine/phosphomethylpyrimidine kinase: thiD (INP52_04565).
5. 4-Amino-5-hydroxymethyl-2-methylpyrimidine diphosphate + 2-(2-Carboxy-4-methylthiazol-5-yl)ethyl phosphate => Thiamin monophosphate. 4-Amino-5-hydroxymethyl-2-methylpyrimidine diphosphate + 2-(2-Carboxy-4-methylthiazol-5-yl)ethyl phosphate <=> Thiamin monophosphate + Diphosphate + CO2 (R10712, EC 2.5.1.3). Catalysed by thiamine-phosphate pyrophosphorylase: thiE (INP52_04560).
6. Thiamin monophosphate => Thiamin diphosphate. Reaction R00617.

[Further reactions]
* L-Glutamate => L-Glutamyl-tRNA(Glu). tRNA(Glu) + L-Glutamate + ATP <=> L-Glutamyl-tRNA(Glu) + Diphosphate + AMP (R05578, EC 6.1.1.17). Catalysed by glutamyl-tRNA synthetase: INP52_06405, gluQRS (INP52_09500).
* Protoporphyrin => Heme. Protoporphyrin + Fe2+ <=> Heme + 2 H+ (R00310, EC 4.98.1.1). Catalysed by protoporphyrin/coproporphyrin ferrochelatase: INP52_04925.
* Adenylyl-[sulfur-carrier protein] => Thiocarboxy-[sulfur-carrier protein]. [Enzyme]-S-sulfanylcysteine + Adenylyl-[sulfur-carrier protein] + Reduced acceptor <=> AMP + Thiocarboxy-[sulfur-carrier protein] + [Enzyme]-cysteine + Acceptor (R07461, EC 2.8.1.4). Catalysed by tRNA uracil 4-sulfurtransferase: thiI (INP52_04500).
* Coproporphyrin III => Fe-coproporphyrin III. Fe-coproporphyrin III + 2 H+ <=> Coproporphyrin III + Fe2+ (R11329, EC 4.99.1.9). Catalysed by protoporphyrin/coproporphyrin ferrochelatase: INP52_04925.
* D-Fructose 6-phosphate => D-Mannose 6-phosphate. D-Mannose 6-phosphate <=> D-Fructose 6-phosphate (R00772, EC 5.3.1.8). Catalysed by mannose-6-phosphate isomerase: INP52_01730, INP52_08535, INP52_08565.
* 6-(Hydroxymethyl)-7,8-dihydropterin => Dihydropteroate. 6-(Hydroxymethyl)-7,8-dihydropterin + 4-Aminobenzoate <=> Dihydropteroate + H2O (R03066, EC 2.5.1.15). Catalysed by dihydropteroate synthase: folP (INP52_00570).
* 6-Hydroxymethyl-7,8-dihydropterin diphosphate => Dihydropteroate. 6-Hydroxymethyl-7,8-dihydropterin diphosphate + 4-Aminobenzoate <=> Diphosphate + Dihydropteroate (R03067, EC 2.5.1.15). Catalysed by dihydropteroate synthase: folP.
* Dihydropteroate => Dihydrofolate. ATP + Dihydropteroate + L-Glutamate <=> ADP + Orthophosphate + Dihydrofolate (R02237, EC 6.3.2.12, 6.3.2.17). Catalysed by dihydrofolate synthase / folylpolyglutamate synthase: INP52_05790.
* Dihydrofolate <=> Tetrahydrofolate. Tetrahydrofolate + NAD+ <=> Dihydrofolate + NADH + H+ (R00936, EC 1.5.1.3). Catalysed by dihydrofolate reductase: INP52_05765.
* Dihydrofolate <=> Tetrahydrofolate. Tetrahydrofolate + NADP+ <=> Dihydrofolate + NADPH + H+ (R00939, EC 1.5.1.3). Catalysed by dihydrofolate reductase: INP52_05765.
* D-Glucose 1-phosphate => UDP-glucose. UTP + D-Glucose 1-phosphate <=> Diphosphate + UDP-glucose (R00289, EC 2.7.7.9). Catalysed by UTP--glucose-1-phosphate uridylyltransferase: INP52_00680.
* 2-Oxo-3-hydroxy-4-phosphobutanoate <=> O-Phospho-4-hydroxy-L-threonine. O-Phospho-4-hydroxy-L-threonine + 2-Oxoglutarate <=> 2-Oxo-3-hydroxy-4-phosphobutanoate + L-Glutamate (R05085, EC 2.6.1.52). Catalysed by phosphoserine aminotransferase: serC (INP52_04810).
* 2-Dehydropantoate => (R)-Pantoate. (R)-Pantoate + NADP+ <=> 2-Dehydropantoate + NADPH + H+ (R02472, EC 1.1.1.169). Catalysed by 2-dehydropantoate 2-reductase: INP52_08360.
* L-Valine <=> 3-Methyl-2-oxobutanoic acid. L-Valine + 2-Oxoglutarate <=> 3-Methyl-2-oxobutanoic acid + L-Glutamate (R01214, EC 2.6.1.42). Catalysed by branched-chain amino acid aminotransferase: INP52_02540.
* GTP => (8S)-3',8-Cyclo-7,8-dihydroguanosine 5'-triphosphate. GTP + S-Adenosyl-L-methionine + Reduced acceptor <=> (8S)-3',8-Cyclo-7,8-dihydroguanosine 5'-triphosphate + 5'-Deoxyadenosine + L-Methionine + Acceptor (R09394, EC 4.1.99.22). Catalysed by GTP 3',8-cyclase: moaA (INP52_07240).
* (8S)-3',8-Cyclo-7,8-dihydroguanosine 5'-triphosphate => Precursor Z. (8S)-3',8-Cyclo-7,8-dihydroguanosine 5'-triphosphate + H2O <=> Precursor Z + Diphosphate (R11372, EC 4.6.1.17). Catalysed by cyclic pyranopterin monophosphate synthase: moaC (INP52_07235).
* Molybdopterin => Adenylated molybdopterin. ATP + Molybdopterin <=> Diphosphate + Adenylated molybdopterin (R09726, EC 2.7.7.75). Catalysed by molybdopterin adenylyltransferase: INP52_07225.
* GTP => 7,8-Dihydroneopterin 3'-triphosphate. GTP + H2O <=> 7,8-Dihydroneopterin 3'-triphosphate + Formate (R00424, EC 3.5.4.16). Catalysed by GTP cyclohydrolase IA: folE (INP52_05825).
* 7,8-Dihydroneopterin 3'-triphosphate => 6-Pyruvoyltetrahydropterin. 7,8-Dihydroneopterin 3'-triphosphate <=> 6-Pyruvoyltetrahydropterin + Triphosphate (R04286, EC 4.2.3.12). Catalysed by 6-pyruvoyltetrahydropterin/6-carboxytetrahydropterin synthase: INP52_02400.
* 4-Methyl-5-(2-phosphooxyethyl)thiazole + 4-Amino-5-hydroxymethyl-2-methylpyrimidine diphosphate => Thiamin monophosphate. 4-Amino-5-hydroxymethyl-2-methylpyrimidine diphosphate + 4-Methyl-5-(2-phosphooxyethyl)thiazole <=> Diphosphate + Thiamin monophosphate (R03223, EC 2.5.1.3). Catalysed by thiamine-phosphate pyrophosphorylase: thiE.
* NAD+ => NADP+. ATP + NAD+ <=> ADP + NADP+ (R00104, EC 2.7.1.23). Catalysed by NAD+ kinase: INP52_06580.
* Dihydrofolate <=> Folate. Dihydrofolate + NAD+ <=> Folate + NADH + H+ (R02235, EC 1.5.1.3). Catalysed by dihydrofolate reductase: INP52_05765.
* Folate => Tetrahydrofolate. Tetrahydrofolate + 2 NAD+ <=> Folate + 2 NADH + 2 H+ (R00937, EC 1.5.1.3). Catalysed by dihydrofolate reductase: INP52_05765.
* Tetrahydrofolate <=> THF-L-glutamate. ATP + Tetrahydrofolate + L-Glutamate <=> ADP + Orthophosphate + THF-L-glutamate (R00942, EC 6.3.2.17). Catalysed by dihydrofolate synthase / folylpolyglutamate synthase: INP52_05790.
* Folate => Tetrahydrofolate. Tetrahydrofolate + 2 NADP+ <=> Folate + 2 NADPH + 2 H+ (R00940, EC 1.5.1.3). Catalysed by dihydrofolate reductase: INP52_05765.
* Dihydrofolate <=> Folate. Dihydrofolate + NADP+ <=> Folate + NADPH + H+ (R02236, EC 1.5.1.3). Catalysed by dihydrofolate reductase: INP52_05765.
* 4-Amino-5-hydroxymethyl-2-methylpyrimidine => 4-Amino-2-methyl-5-(phosphooxymethyl)pyrimidine. ATP + 4-Amino-5-hydroxymethyl-2-methylpyrimidine <=> ADP + 4-Amino-2-methyl-5-(phosphooxymethyl)pyrimidine (R03471, EC 2.7.1.49). Catalysed by hydroxymethylpyrimidine/phosphomethylpyrimidine kinase: thiD.
* 5-(2-Hydroxyethyl)-4-methylthiazole => 4-Methyl-5-(2-phosphooxyethyl)thiazole. ATP + 5-(2-Hydroxyethyl)-4-methylthiazole <=> ADP + 4-Methyl-5-(2-phosphooxyethyl)thiazole (R04448, EC 2.7.1.50). Catalysed by hydroxyethylthiazole kinase: thiM (INP52_04555).
* Pyridoxal <=> Pyridoxal phosphate. ATP + Pyridoxal <=> ADP + Pyridoxal phosphate (R00174, EC 2.7.1.35). Catalysed by pyridoxine kinase: INP52_00165.
* L-Methionine => S-Adenosyl-L-methionine. Orthophosphate + Diphosphate + S-Adenosyl-L-methionine <=> ATP + L-Methionine + H2O (R00177, EC 2.5.1.6). Catalysed by S-adenosylmethionine synthetase: INP52_06395.
* Nicotinate => Nicotinate D-ribonucleotide. Nicotinate D-ribonucleotide + Diphosphate + ADP + Orthophosphate <=> Nicotinate + 5-Phospho-alpha-D-ribose 1-diphosphate + ATP + H2O + H+ (R01724, EC 6.3.4.21). Catalysed by nicotinate phosphoribosyltransferase: INP52_06060.
* Pyridoxine <=> Pyridoxine phosphate. ATP + Pyridoxine <=> ADP + Pyridoxine phosphate (R01909, EC 2.7.1.35). Catalysed by pyridoxine kinase: INP52_00165.
* L-Cysteine => [Enzyme]-S-sulfanylcysteine. [Enzyme]-cysteine + L-Cysteine <=> [Enzyme]-S-sulfanylcysteine + L-Alanine (R07460, EC 2.8.1.7). Catalysed by cysteine desulfurase: INP52_03650, INP52_04965, INP52_05130.
* 7,8-Dihydrobiopterin => Tetrahydrobiopterin. Tetrahydrobiopterin + NADP+ <=> 7,8-Dihydrobiopterin + NADPH + H+ (R11765, EC 1.5.1.3). Catalysed by dihydrofolate reductase: INP52_05765.
* THF-polyglutamate <=> THF-polyglutamate. ATP + THF-polyglutamate(n) + L-Glutamate <=> ADP + Orthophosphate + THF-polyglutamate(n+1) (R04241, EC 6.3.2.17). Catalysed by dihydrofolate synthase / folylpolyglutamate synthase: INP52_05790.

[Modules complete in this genome]
* NAD biosynthesis, aspartate => quinolinate => NAD (M00115)
* Coenzyme A biosynthesis, pantothenate => CoA (M00120)
